One subsystem of Parabacteroides_goldsteinii_strain_BFG_241 (FreilichLab/Supplementary_methanogenesis), a genome-scale metabolic model of Parabacteroides goldsteinii: 8 reactions and 8 genes.
The model file names no subsystems; reactions are grouped by the subsystem or pathway that their identifiers have in BiGG, VMH, KEGG or MetaCyc, so a group may be only a fragment of its pathway.

1. Thiamin hydrolase, EC 3.5.99.2
   H2O + Thiamin => Toxopyrimidine + H+ + 4-Methyl-5--2-hydroxyethyl-thiazole  (cytosol_0)
   Genes: fig_6666666_927559_peg_2821 or fig_6666666_927559_peg_3726

2. ATP:4-amino-5-hydroxymethyl-2-methylpyrimidine 5-phosphotransferase, EC 2.7.1.49
   Toxopyrimidine + ATP <=> 4-Amino-5-phosphomethyl-2-methylpyrimidine + ADP  (cytosol_0)
   Genes: fig_6666666_927559_peg_1751

3. ATP:4-amino-2-methyl-5-phosphomethylpyrimidine phosphotransferase, EC 2.7.4.7
   4-Amino-5-phosphomethyl-2-methylpyrimidine + ATP <=> 4-Amino-2-methyl-5-diphosphomethylpyrimidine + ADP  (cytosol_0)
   Genes: fig_6666666_927559_peg_1751

4. 2 methyl 4 amino 5 hydroxymethylpyrimidine diphosphate 4 methyl 5 2 phosphoethyl thiazole 2 methyl 4 aminopyridine 5 methenyltransferase, EC 2.5.1.3
   H+ + 4-Amino-2-methyl-5-diphosphomethylpyrimidine + 4-Methyl-5--2-phosphoethyl-thiazole <=> Thiamine phosphate + PPi  (cytosol_0)
   Genes: fig_6666666_927559_peg_1752

5. ATP:thiamin-phosphate phosphotransferase, EC 2.7.4.16
   Thiamine phosphate + ATP <=> ADP + TPP  (cytosol_0)
   Genes: fig_6666666_927559_peg_139

6. ATP thiamine diphosphotransferase, EC 2.7.6.2
   Thiamin + ATP <=> AMP + TPP  (cytosol_0)
   Genes: fig_6666666_927559_peg_3799

7. ATP:4-methyl-5-(2-hydroxyethyl)-thiazole 2-phosphotransferase, EC 2.7.1.50
   ATP + 4-Methyl-5--2-hydroxyethyl-thiazole <=> ADP + 4-Methyl-5--2-phosphoethyl-thiazole  (cytosol_0)
   Genes: fig_6666666_927559_peg_1022

8. 1-Deoxy-D-xylulose-5-phosphate pyruvate-lyase (carboxylating), EC 2.2.1.7
   H+ + Glyceraldehyde3-phosphate + Pyruvate => CO2 + 1-deoxy-D-xylulose5-phosphate  (cytosol_0)
   Genes: fig_6666666_927559_peg_5235

Genes: fig_6666666_927559_peg_1751, fig_6666666_927559_peg_1752, fig_6666666_927559_peg_2821, fig_6666666_927559_peg_3726, fig_6666666_927559_peg_1022, fig_6666666_927559_peg_139, fig_6666666_927559_peg_3799, fig_6666666_927559_peg_5235

Subsystem: Thiamine metabolism